SRR9220559.asm1 (Gibbons-Lab/2021_microbiome_course_data): Energy Metabolism
Organism: an organism or community that the file does not name
5 reactions and 13 genes.
The model file names no subsystems; reactions are grouped by the subsystem or pathway that their identifiers have in BiGG, VMH, KEGG or MetaCyc, so a group may be only a fragment of its pathway.

1. Cytochrome-c oxidase (2 protons translocated) periplasm, EC 1.9.3.1
   2 Ferrocytochrome C [cytosol] + 4 H+ [cytosol] + 0.5 O2 [cytosol] → 2 Ferricytochrome c [cytosol] + H2O [cytosol] + 2 H+ [periplasm]
   Genes: k141_40_57 and k141_40_58

2. Menaquinone cytochrome oxidoreductase (periplasmic) 3 proton translocated / 2e-
   2 Ferricytochrome c [cytosol] + H+ [cytosol] + Menaquinol 8 [cytosol] → 2 Ferrocytochrome C [cytosol] + 3 H+ [periplasm] + Menaquinone 8 [cytosol]
   Genes: k141_137_73

3. Menaquinone:FAD oxidoreductase
   FADH2 + Menaquinone 8 → FAD + Menaquinol 8  (cytosol)
   Genes: k141_128_26 or k141_128_27 or k141_32_94

4. Formate Dehydrogenase (menaquinone-8) (periplasm) 2 protons, EC 1.2.2.1
   Formate [periplasm] + 3 H+ [cytosol] + Menaquinone 8 [cytosol] → CO2 [periplasm] + 2 H+ [periplasm] + Menaquinol 8 [cytosol]
   Genes: k141_102_19 and k141_102_20

5. Hydrogenase (menaquinone8: 2 protons)
   Hydrogen [cytosol] + 2 H+ [cytosol] + Menaquinone 8 [cytosol] → 2 H+ [extracellular space] + Menaquinol 8 [cytosol]
   Genes: k141_18_63 and k141_41_78 and k141_41_95 and k141_41_96 and k141_46_70